Threonine and Lysine Metabolism in an organism or community that the file does not name
Subsystem of iCTH667 (maranasgroup/iCTH669), a genome-scale metabolic model of an organism or community that the file does not name. It holds 9 reactions and 12 genes.
The model file names no subsystems; reactions are grouped by the subsystem or pathway that their identifiers have in BiGG, VMH, KEGG or MetaCyc, so a group may be only a fragment of its pathway.

1. Aspartate kinase (ASPK), EC 2.7.2.4
   L Aspartate c + ATP_c → 4 Phospho L aspartate c + ADP_c  (cytosol)
   Genes: CLO1313_RS04480_CDS_1
   Rhea 23776, 23777, 23778, 23779; KEGG R00480; MetaNetX MNXR861

2. Aspartate-semialdehyde dehydrogenase (ASAD), EC 1.2.1.11
   L Aspartate4 semialdehyde c + NADP_c + Phosphate_c ⇌ 4 Phospho L aspartate c + H plus c + NADPH_c  (cytosol)
   Genes: CLO1313_RS06375_CDS_1
   Rhea 24284, 24285, 24286, 24287; KEGG R02291; MetaNetX MNXR832

3. Diaminopimelate decarboxylase (DAPDC), EC 4.1.1.20
   meso 2 6 Diaminopimelate c + H plus c → CO2_c + L Lysine c  (cytosol)
   Genes: CLO1313_RS07770_CDS_1
   Rhea 15101, 15102, 15103, 15104; KEGG R00451; MetaNetX MNXR1430

4. Lysine decarboxylase (LYSDC), EC 4.1.1.18
   H plus c + L Lysine c → Cadaverine_c + CO2_c  (cytosol)
   Genes: CLO1313_RS13160_CDS_1 or CLO1313_RS14055_CDS_1
   KEGG R00462

5. Dihydrodipicolinate reductase (NADPH) (DHDRPy), EC 1.3.1.26
   NADP_c + tetrahydrodipicolinate_c ⇌ Dihydrodipicolinate_c + H plus c + NADPH_c  (cytosol)
   Genes: CLO1313_RS06365_CDS_1 or CLO1313_RS05540_CDS_1
   Rhea 24344, 24345, 24346, 24347; KEGG R04199; MetaNetX MNXR1556

6. Diaminopimelate epimerase (DAPE), EC 5.1.1.7
   LL 2 6 Diaminopimelate c ⇌ meso 2 6 Diaminopimelate c  (cytosol)
   Genes: CLO1313_RS03355_CDS_1
   Rhea 15393, 15394, 15395, 15396; KEGG R02735; MetaNetX MNXR1432

7. Succinyldiaminopimelate transaminase (SDPTA), EC 2.6.1.17
   2 Oxoglutarate c + N Succinyl L 2 6 diaminopimelate c ⇌ L Glutamate c + N Succinyl L 2 amino 6 oxopimelate c  (cytosol)
   Genes: CLO1313_RS01930_CDS_1 or CLO1313_RS12990_CDS_1
   Rhea 11960, 11961, 11962, 11963; KEGG R04475; MetaNetX MNXR32377

8. Homoserine kinase (HSK), EC 2.7.1.39
   ATP_c + L Homoserine c → ADP_c + H plus c + O Phospho L homoserine c  (cytosol)
   Genes: CLO1313_RS04935_CDS_1
   KEGG R01771

9. Threonine synthase (THRS), EC 4.2.3.1
   H2O_c + O Phospho L homoserine c → Phosphate_c + L Threonine c  (cytosol)
   Genes: CLO1313_RS04450_CDS_1
   Rhea 10840, 10841, 10842, 10843; KEGG R01466; MetaNetX MNXR5064